One subsystem of AGORA2 Bacillus mycoides AH621, a genome-scale metabolic model of Bacillus mycoides AH621, version 2.01: 50 reactions and 80 genes.

reaction | equation | compartment | EC | gene rule | PMID
5-deoxyadenosine nuclosidase | 5-Deoxyadenosine + Water => 5-deoxyribose + Adenine | cytosol | - | - | -
acetylornithine transaminase | N(2)-acetyl-L-ornithine + 2-Oxoglutarate <=> 2-acetamido-5-oxopentanoate + L-glutamate | cytosol | 2.6.1.11 | 526972.3.4893_7.peg | -
glutamate 5-kinase | ATP + L-glutamate => ADP + L-Glutamate 5-phosphate | cytosol | 2.7.2.11 | 526972.3.3724.peg | -
Glutamate-5-semialdehyde dehydrogenase, reversible | L-Glutamate 5-phosphate + proton + Nicotinamide adenine dinucleotide phosphate - reduced <=> L-Glutamate 5-semialdehyde + Nicotinamide adenine dinucleotide phosphate + hydrogenphosphate | cytosol | 1.2.1.41 | 526972.3.3723.peg | -
ornithine transacetylase | N(2)-acetyl-L-ornithine + L-glutamate <=> N-acetyl-L-glutamate(2-) + Ornithine | cytosol | 2.3.1.35 | 526972.3.3052_17.peg | -
acetylglutamate kinase | N-acetyl-L-glutamate(2-) + ATP => N-acetyl-L-gamma-glutamyl phosphate(3-) + ADP | cytosol | 2.7.2.8 | 526972.3.4894_19_1.peg | -
L-Arginine:glycine amidinotransferase | 4-Aminobutanoate + L-arginine <=> 4-Guanidinobutanoate + Ornithine | cytosol | - | BCERE0007_RS03155 or BCERE0007_RS15290 | -
4-Guanidinobutanoate amidinohydrolase | 4-Guanidinobutanoate + Water <=> 4-Aminobutanoate + Urea | cytosol | - | BCERE0007_RS20435 | -
ornithine cyclodeaminase | Ornithine => Ammonium + L-proline | cytosol | 4.3.1.12 | 526972.3.1661.peg | -
L-ProlineNADP+ 5-oxidoreductase | Nicotinamide adenine dinucleotide phosphate + L-proline <=> 1-Pyrroline-5-carboxylate + 2 proton + Nicotinamide adenine dinucleotide phosphate - reduced | cytosol | 1.5.1.2 | (BCERE0007_RS13355 or BCERE0007_RS18885 or WP_002009930.1 or WP_002014956.1 or WP_002013510.1 or BCERE0007_RS01030) or BCERE0007_RS19935 | -
L-ProlineNAD+ 5-Oxidoreductase, reversible | Nicotinamide adenine dinucleotide + L-proline <=> 1-Pyrroline-5-carboxylate + 2 proton + Nicotinamide adenine dinucleotide - reduced | cytosol | - | 526972.3.3282_5.peg or 526972.3.3725_5.peg or 526972.3.4889_5.peg | -
L-Proline,2-oxoglutarate:oxygen oxidoreductase (4-hydroxylating) | 2-Oxoglutarate + O2 + L-proline => trans-4-hydroxy-L-proline + Carbon dioxide + Succinate | cytosol | 1.14.11.2 | BCERE0007_RS19080 | -
trans-4-Hydroxy-L-proline 2-epimerase | trans-4-hydroxy-L-proline <=> cis-4-Hydroxy-D-proline | cytosol | 5.1.1.8 | BCERE0007_RS11510 | -
cis-4-Hydroxy-D-proline:oxygen oxidoreductase (deaminating) | cis-4-Hydroxy-D-proline + O2 => 1-Pyrroline-4-hydroxy-2-carboxylate + Hydrogen peroxide + proton | cytosol | 1.4.3.3 | BCERE0007_RS11505 | -
1-Pyrroline-4-hydroxy-2-carboxylate aminohydrolase (decyclizing) | 1-Pyrroline-4-hydroxy-2-carboxylate + Water + proton <=> 2,5-Dioxopentanoate + Ammonium | cytosol | 3.5.4.22 | BCERE0007_RS11520 or BCERE0007_RS19015 | -
Proline dehydrogenase (trans-4-Hydroxy-L-proline) | trans-4-hydroxy-L-proline + Flavin adenine dinucleotide oxidized <=> L-1-Pyrroline-3-hydroxy-5-carboxylate + Flavin adenine dinucleotide reduced + proton | cytosol | 1.5.99.8 | BCERE0007_RS23185 | -
Proline Dehydrogenase | Flavin adenine dinucleotide oxidized + L-proline => 1-Pyrroline-5-carboxylate + Flavin adenine dinucleotide reduced + proton | cytosol | 1.5.-.-, 1.5.99.8 | BCERE0007_RS23185 | -
proline racemase | L-proline <=> D-proline | cytosol | 5.1.1.4 | (WP_002166290.1 or WP_002161489.1) or BCERE0007_RS11510 | -
ornithine transaminase | 2-Oxoglutarate + Ornithine => L-Glutamate 5-semialdehyde + L-glutamate | cytosol | 2.6.1.13 | BCERE0007_RS05365 | -
Adenosylmethionine Decarboxylase | S-Adenosyl-L-methionine + proton => S-Adenosylmethioninamine + Carbon dioxide | cytosol | 4.1.1.50 | BCERE0007_RS24095 or BCERE0007_RS21075 | -
allophanate hydrolase | Allophanate + Water + 3 proton => 2 Carbon dioxide + 2 Ammonium | cytosol | 3.5.1.54 | BCERE0007_RS13955 and BCERE0007_RS13950 | -
amidase | 4-Guanidinobutanamide + Water => 4-Guanidinobutanoate + Ammonium | cytosol | 3.5.1.4 | BCERE0007_RS18490 | -
amidase | Water + 2-Phenylacetamide => Ammonium + phenylacetate | cytosol | 3.5.1.4 | BCERE0007_RS18490 | -
amidase | Acetamide + Water => Acetate + Ammonium | cytosol | 3.5.1.4 | BCERE0007_RS18490 | -
amidase | Acrylamide + Water => acrylate + Ammonium | cytosol | 3.5.1.4 | BCERE0007_RS18490 | -
Arginine deiminase | L-arginine + Water => L-citrulline + Ammonium | cytosol | 3.5.3.6 | (WP_000682324.1 or BCERE0007_RS26310) or (BCERE0007_RS26310 or WP_000682324.1) | -
arginine decarboxylase | L-arginine + proton => agmatinium(2+) + Carbon dioxide | cytosol | 4.1.1.19 | WP_002166367.1 or BCERE0007_RS18395 or WP_002128878.1 | -
Agmantine deiminase | agmatinium(2+) + Water => N-Carbamoylputrescine + Ammonium | cytosol | 3.5.3.12 | WP_002165318.1 or WP_002014187.1 | -
agmatinase | agmatinium(2+) + Water => Putrescine + Urea | cytosol | 3.5.3.11 | BCERE0007_RS24845 or WP_002016350.1 | -
Spermidine:putrescine 4-aminobutyltransferase | Putrescine + Spermidine <=> trimethylenediaminium + Homospermidine | cytosol | - | (WP_002015129.1 or BCERE0007_RS19585) or WP_002016390.1 | -
Putrescine:putrescine 4-aminobutyltransferase (ammonia-forming) | 2 Putrescine <=> Homospermidine + Ammonium | cytosol | - | WP_002015129.1 or BCERE0007_RS19585 | -
Putrescine Transaminase | 2-Oxoglutarate + Putrescine => 4-Aminobutanal + L-glutamate | cytosol | 2.6.1.29 | WP_002011496.1 or BCERE0007_RS06135 | -
Carbamate kinase | ATP + Carbon dioxide + Ammonium <=> ADP + Carbamoyl phosphate + 2 proton | cytosol | 2.7.2.2 | WP_002016692.1 or BCERE0007_RS26295 | -
N-acetylornithine carbamoyltransferase | N(2)-acetyl-L-ornithine + Carbamoyl phosphate => N-Acetyl-L-citrulline + hydrogenphosphate | cytosol | 2.1.3.9 | BCERE0007_RS16640 or WP_002087884.1 | -
Creatinine iminohydrolase | creatinine + Water + proton <=> N-Methylhydantoin + Ammonium | cytosol | - | BCERE0007_RS19005 | -
L-Erythro-4-Hydroxyglutamate:2-Oxoglutarate Aminotransferase | 2-Oxoglutarate + erythro-4-hydroxy-L-glutamate(1-) => 4-hydroxy-2-oxoglutarate(2-) + L-glutamate | cytosol | 2.6.1.1 | BCERE0007_RS09295 or WP_002011860.1 or BCERE0007_RS07385 or BCERE0007_RS13595 or BCERE0007_RS17465 | -
gamma-glutamyl-gamma aminobutyric acid dehydrogenase | gamma-glutamyl-gamma-butyraldehyde + Water + Nicotinamide adenine dinucleotide phosphate <=> gamma-glutamyl-gamma aminobutyric acid + 2 proton + Nicotinamide adenine dinucleotide phosphate - reduced | cytosol | 1.2.1.- | WP_002014577.1 or BCERE0007_RS11050 or BCERE0007_RS17245 or WP_002157851.1 | -
gamma-glutamyl-gamma-aminobutyric acid hydrolase | gamma-glutamyl-gamma aminobutyric acid + Water => 4-Aminobutanoate + L-glutamate | cytosol | 3.5.1.94 | WP_033715946.1 | -
Gamma-glutamyl-gamma aminobutyric acid dehydrogenase, NAD | gamma-glutamyl-gamma-butyraldehyde + Water + Nicotinamide adenine dinucleotide <=> gamma-glutamyl-gamma aminobutyric acid + 2 proton + Nicotinamide adenine dinucleotide - reduced | cytosol | 1.2.1.- | BCERE0007_RS11050 or BCERE0007_RS17245 or WP_002157851.1 or WP_002014577.1 | -
Glutathionylspermidine synthetase | ATP + Reduced glutathione + Spermidine => ADP + Glutathionylspermidine + proton + hydrogenphosphate | cytosol | 6.3.1.8 | WP_002011926.1 | -
S-Adenosyl-L-methionine:[myelin-basic-protein]-arginine N-omega methyltransferase | S-Adenosyl-L-methionine + [Myeline basic protein] L-arginine <=> S-Adenosyl-L-homocysteine + proton + [Myeline basic protein] N(omega)-methyl-L-arginine | cytosol | - | WP_002015125.1 | -
methylthioadenosine nucleosidase | 5-Methylthioadenosine + Water => 5-Methylthio-D-ribose + Adenine | cytosol | 3.2.2.16 | (BCERE0007_RS11335 or BCERE0007_RS20145 or BCERE0007_RS11330 or WP_033715874.1 or BCERE0007_RS25770) and (BCERE0007_RS25770 or BCERE0007_RS11330 or BCERE0007_RS20145 or WP_002016571.1 or BCERE0007_RS11335) | -
5-methylthioribose kinase | 5-Methylthio-D-ribose + ATP => 5-Methylthio-5-deoxy-D-ribose 1-phosphate + ADP + proton | cytosol | 2.7.1.100 | (BCERE0007_RS01880 or BCERE0007_RS18485) or WP_033715604.1 | -
5-Methylthioribose-1-Phosphate Isomerase | 5-Methylthio-5-deoxy-D-ribose 1-phosphate <=> 5-Methylthio-5-deoxy-D-ribulose 1-phosphate | cytosol | 5.3.1.23 | BCERE0007_RS01885 or BCERE0007_RS18480 | -
5-Methylthio-5-Deoxy-D-Ribulose 1-Phosphate Dehydratase | 5-Methylthio-5-deoxy-D-ribulose 1-phosphate => 2,3-diketo-5-methylthio-1-phosphopentane + Water | cytosol | 4.2.1.109 | BCERE0007_RS18510 | -
Nitric Oxide Synthase (Intermediate Forming) | L-arginine + proton + Nicotinamide adenine dinucleotide phosphate - reduced + O2 => Water + Nicotinamide adenine dinucleotide phosphate + N-(omega)-Hydroxyarginine | cytosol | 1.14.13.39 | WP_002016433.1 or BCERE0007_RS25195 | -
N-(omega)-Hydroxyarginine,NADPH:oxygen oxidoreductase (nitric-oxide-forming) | Nicotinamide adenine dinucleotide phosphate - reduced + 2 N-(omega)-Hydroxyarginine + 2 O2 => 2 L-citrulline + 2 Water + proton + Nicotinamide adenine dinucleotide phosphate + 2 Nitric oxide | cytosol | 1.14.13.165 | WP_002016433.1 or BCERE0007_RS25195 | -
Succinylarginine dihydrolase | 2 Water + 2 proton + N2-Succinyl-L-arginine => Carbon dioxide + 2 Ammonium + N2-Succinyl-L-ornithine | cytosol | 2.6.1.69 | WP_000682324.1 or BCERE0007_RS26310 | -
Spermidine acetyltransferase | Acetyl-CoA + Spermidine => N(1)-acetylspermidinium(2+) + Coenzyme A + proton | cytosol | 2.3.1.57 | WP_002166488.1 or BCERE0007_RS23520 | -
Spermidine acetyltransferase (N8) | Acetyl-CoA + Spermidine => Coenzyme A + proton + N(8)-acetylspermidinium(2+) | cytosol | 2.3.1.57, 2.6.1.29 | WP_002166488.1 or BCERE0007_RS23520 | -

Subsystem: Arginine and proline metabolism